Path2Models BMID000000141549: Limonene and pinene degradation
Organism: Aquifex aeolicus (strain VF5)
1 reaction and 1 gene.
The model assigns no subsystems; reactions are grouped by the KEGG pathway of their KEGG reaction, so a group may be only a fragment of its pathway. Arrows are two-way because the pipeline did not curate directions.

1. Aldehyde:NAD+ oxidoreductase (MNXR4546_i), EC 1.2.1.3
   H2O + perillyl aldehyde + NAD(+) ⇌ 2 H(+) + NADH(2-) + perillate  (intracellular)
   Genes: aq_186